Methylglyoxal Metabolism in Geobacter sulfurreducens PCA
Subsystem of Geobacter sulfurreducens PCA (Dengtongchu/Genome-metabolic-model), a genome-scale metabolic model of Geobacter sulfurreducens PCA. It holds 5 reactions and 3 genes.
The model file names no subsystems; reactions are grouped by the subsystem or pathway that their identifiers have in BiGG, VMH, KEGG or MetaCyc, so a group may be only a fragment of its pathway.

reaction | equation | compartment | EC | gene rule | PMID
Aminoacetone:oxygen oxidoreductase(deaminating)(flavin-containing) | Aminoacetone + H2O + O2 => Hydrogen peroxide + Methylglyoxal + Ammonium | cytosol | 1.4.3.21, 1.4.3.4, 1.4.3.6 | - | -
Aldose reductase (methylglyoxal) | H+ + Methylglyoxal + NADPH => Acetol cytosol + NADP+ | cytosol | 1.1.1.- | AAR33527_1 | -
Lactoylglutathione lyase | Reduced glutathione + Methylglyoxal => (R)-S-Lactoylglutathione | cytosol | 4.4.1.5 | AAR33454_2 | -
Hydroxyacylglutathione hydrolase | H2O + (R)-S-Lactoylglutathione => Reduced glutathione + H+ + D-Lactate | cytosol | 3.1.2.6 | AAR35685_1 | -
Lacaldehyde reductase (R-propane-1,2-diol forming) | H+ + D-Lactaldehyde + NADH <=> (R)-Propane-1,2-diol + NAD+ | cytosol | 1.1.1.77 | - | -

Genes: AAR33527_1, AAR35685_1, AAR33454_2